Cardiolipin Biosynthesis CL(20:4(5Z,8Z,11Z,14Z)/18:0/22:5(7Z,10Z,13Z,16Z,19Z)/18:4(6Z,9Z,12Z,15Z)) (SMP0694906)

Organism: Rattus norvegicus
Category: Metabolite Pathway / Metabolic

Description:
Cardiolipin (CL) is an important component of the inner mitochondrial membrane where it constitutes about 20% of the total lipid composition. It is essential for the optimal function of numerous enzymes that are involved in mitochondrial energy metabolism (Wikipedia). Cardiolipin biosynthesis occurs mainly in the mitochondria, but there also exists an alternative synthesis route for CDP-diacylglycerol that takes place in the endoplasmic reticulum. This second route may supplement this pathway. All membrane-localized enzymes are coloured dark green in the image. First, dihydroxyacetone phosphate (or glycerone phosphate) from glycolysis is used by the cytosolic enzyme glycerol-3-phosphate dehydrogenase [NAD(+)] to synthesize sn-glycerol 3-phosphate. Second, the mitochondrial outer membrane enzyme glycerol-3-phosphate acyltransferase esterifies an acyl-group to the sn-1 position of sn-glycerol 3-phosphate to form 1-acyl-sn-glycerol 3-phosphate (lysophosphatidic acid or LPA). Third, the enzyme 1-acyl-sn-glycerol-3-phosphate acyltransferase converts LPA into phosphatidic acid (PA or 1,2-diacyl-sn-glycerol 3-phosphate) by esterifying an acyl-group to the sn-2 position of the glycerol backbone. PA is then transferred to the inner mitochondrial membrane to continue cardiolipin synthesis. Fourth, magnesium-dependent phosphatidate cytidylyltransferase catalyzes the conversion of PA into CDP-diacylglycerol. Fifth, CDP-diacylglycerol--glycerol-3-phosphate 3-phosphatidyltransferase synthesizes phosphatidylglycerophosphate (PGP). Sixth, phosphatidylglycerophosphatase and protein-tyrosine phosphatase dephosphorylates PGP to form phosphatidylglycerol (PG). Last, cardiolipin synthase catalyzes the synthesis of cardiolipin by transferring a phosphatidyl group from a second CDP-diacylglycerol to PG. It requires a divalent metal cation cofactor.

References:
PMID 15057822, PMID 22673903, PMID 15489334, PMID 15632090